One subsystem of Path2Models BMID000000142691, a genome-scale metabolic model of Synechococcus sp. (strain ATCC 27167 / PCC 6312): 15 reactions and 10 genes.
The model assigns no subsystems; reactions are grouped by the KEGG pathway of their KEGG reaction, so a group may be only a fragment of its pathway. Arrows are two-way because the pipeline did not curate directions.

1. Biotinyl-5'-AMP:apo-[carboxylase] ligase (AMP-forming), EC 6.3.4.10, 6.3.4.11, 6.3.4.15, 6.3.4.9
   H(+) + AMP + Holo-[carboxylase] <-> biotinyl-5'-AMP + Apo-[carboxylase]  (intracellular)
   Genes: Syn6312_0081
   KEGG R05145

2. biotin:CoA ligase (AMP-forming), EC 6.2.1.11, 6.3.4.10, 6.3.4.11, 6.3.4.15, 6.3.4.9
   H(+) + ATP + biotin <-> diphosphate(3-) + biotinyl-5'-AMP  (intracellular)
   Genes: Syn6312_0081
   KEGG R01074

3. dethiobiotin:sulfur sulfurtransferase, EC 2.8.1.6
   2 H(+) + dethiobiotin(1-) + 2 S-adenosyl-L-methionine + 2 e(-) + a sulfur acceptor <-> biotin + 2 5'-deoxyadenosine + 2 L-methionine zwitterion  (intracellular)
   Genes: Syn6312_1303
   KEGG R01078

4. 7,8-Diaminononanoate:carbon-dioxide cyclo-ligase, EC 6.3.3.3
   3 H(+) + dethiobiotin(1-) + ADP + phosphate <-> 7,8-diaminononanoate cation + CO(2) + ATP  (intracellular)
   Genes: Syn6312_3312
   KEGG R03182

5. 6-Carboxyhexanoyl-CoA:L-alanine C-carboxyhexanoyltransferase (decarboxylating), EC 2.3.1.47
   H(+) + L-alanine zwitterion + pimeloyl-CoA(5-) <-> 8-amino-7-oxononanoic acid zwitterion + CoA + CO(2)  (intracellular)
   Genes: Syn6312_2542
   KEGG R03210

6. S-Adenosyl-L-methionine:8-amino-7-oxononanoate aminotransferase, EC 2.6.1.62
   8-amino-7-oxononanoic acid zwitterion + S-adenosyl-L-methionine <-> 7,8-diaminononanoate cation + S-adenosyl-4-methylthio-2-oxobutanoate  (intracellular)
   Genes: Syn6312_0823
   KEGG R03231

7. RXN-11484.c, EC 2.3.1.47
   8-amino-7-oxononanoic acid zwitterion + CO(2) + holo-[acyl-carrier protein] <-> Pimelyl-[acyl-carrier protein] + L-alanine zwitterion  (intracellular)
   Genes: Syn6312_2542
   KEGG R10124

8. glutaryl-[acp]-methyl-ester:malonyl-[acyl-carrier protein] C-acyltransferase (decarboxylating), EC 2.3.1.179, 2.3.1.41
   CO(2) + holo-[acyl-carrier protein] + 3-Ketopimeloyl-[acp] methyl ester <-> carboxyacetyl-[acyl-carrier protein] + Glutaryl-[acp] methyl ester  (intracellular)
   Genes: Syn6312_0795 or Syn6312_1114
   KEGG R10119

9. glutaryl-[acp]-methyl-ester:NADP+ oxidoreductase, EC 1.3.1.10
   H(+) + NADPH + Enoylglutaryl-[acp] methyl ester <-> NADP(+) + Glutaryl-[acp] methyl ester  (intracellular)
   Genes: Syn6312_0505
   KEGG R10118

10. 3-hydroxyglutaryl-[acp]-methyl-ester:NADP+ oxidoreductase, EC 1.1.1.100
   H(+) + NADPH + 3-Ketoglutaryl-[acp] methyl ester <-> NADP(+) + 3-Hydroxyglutaryl-[acp] methyl ester  (intracellular)
   Genes: Syn6312_3669
   KEGG R10116

11. 3-hydroxyglutaryl-[acp]-methyl-ester hydro-lyase, EC 4.2.1.59
   H2O + Enoylglutaryl-[acp] methyl ester <-> 3-Hydroxyglutaryl-[acp] methyl ester  (intracellular)
   Genes: Syn6312_0376
   KEGG R10117

12. 3-hydroxypimeloyl-[acp]-methyl-ester:NADP+ oxidoreductase, EC 1.1.1.100
   H(+) + NADPH + 3-Ketopimeloyl-[acp] methyl ester <-> NADP(+) + 3-Hydroxypimeloyl-[acp] methyl ester  (intracellular)
   Genes: Syn6312_3669
   KEGG R10120

13. 3-hydroxypimeloyl-[acp]-methyl-ester hydro-lyase, EC 4.2.1.59
   H2O + Enoylpimeloyl-[acp] methyl ester <-> 3-Hydroxypimeloyl-[acp] methyl ester  (intracellular)
   Genes: Syn6312_0376
   KEGG R10121

14. pimelyl-[acyl-carrier protein]-methyl-ester:NADP+ oxidoreductase, EC 1.3.1.10
   H(+) + NADPH + Enoylpimeloyl-[acp] methyl ester <-> Pimelyl-[acyl-carrier protein] methyl ester + NADP(+)  (intracellular)
   Genes: Syn6312_0505
   KEGG R10122

15. malonyl-[acyl-carrier protein]-methyl-ester:malonyl-[acyl-carrier protein] C-acyltransferase, EC 2.3.1.179, 2.3.1.41
   CO(2) + holo-[acyl-carrier protein] + 3-Ketoglutaryl-[acp] methyl ester <-> carboxyacetyl-[acyl-carrier protein] + Malonyl-[acp] methyl ester  (intracellular)
   Genes: Syn6312_0795 or Syn6312_1114
   KEGG R10115

Subsystem: Biotin metabolism